AGORA2 Escherichia coli KTE112: Glycine, serine, alanine, and threonine metabolism
Organism: Escherichia coli KTE112
23 reactions and 40 genes.

1. aspartate kinase, irreversible (ASPKi)
   L-aspartate + ATP => 4-Phospho-L-aspartate + ADP  (cytosol)
   Genes: 1169376.3.37.peg or 1169376.3.4521.peg or 1169376.3.4606.peg

2. aspartate-semialdehyde dehydrogenase (ASAD), EC 1.2.1.11
   L-Aspartate 4-semialdehyde + NADP+ + phosphate <=> 4-Phospho-L-aspartate + H+ + NADPH  (cytosol)
   Genes: 1169376.3.2756_2.peg or 1169376.3.3930_2.peg

3. Choline sulfate sulfohydrolase (CHOLSH), EC 3.1.6.6
   Choline sulfate + H2O => Choline + H+ + sulfate  (cytosol)
   Genes: WIC_RS04705

4. choline dehydrogenase (CHOLD), EC 1.1.1.-, 1.1.1.1
   Choline + NAD+ => betaine aldehyde + H+ + NADH  (cytosol)
   Genes: (WP_001624669.1 or WIC_RS23100) or (WIC_RS23040 or WIC_RS17835 or WIC_RS16605 or WP_001058802.1 or WIC_RS01725 or WIC_RS05235)

5. betaine-aldehyde dehydrogenase (BETALDHx), EC 1.2.1.8
   betaine aldehyde + H2O + NAD+ => glycine betaine + 2 H+ + NADH  (cytosol)
   Genes: WIC_RS23095

6. betaine-aldehyde dehydrogenase (BETALDHy), EC 1.2.1.8
   betaine aldehyde + H2O + NADP+ => glycine betaine + 2 H+ + NADPH  (cytosol)
   Genes: WIC_RS23095

7. homoserine dehydrogenase (NADH) (HSDx), EC 1.1.1.3
   L-homoserine + NAD+ <=> L-Aspartate 4-semialdehyde + H+ + NADH  (cytosol)
   Genes: 1169376.3.37_1.peg or 1169376.3.4521_1.peg

8. homoserine dehydrogenase (NADPH) (HSDy), EC 1.1.1.3
   L-homoserine + NADP+ <=> L-Aspartate 4-semialdehyde + H+ + NADPH  (cytosol)
   Genes: 1169376.3.37.peg or 1169376.3.4521.peg

9. homoserine kinase (HSK), EC 2.7.1.39
   ATP + L-homoserine => ADP + H+ + O-phosphonato-L-homoserine(2-)  (cytosol)
   Genes: 1169376.3.38_6.peg

10. Threonine Synthase (THRS), EC 4.2.3.1
   H2O + O-phosphonato-L-homoserine(2-) => phosphate + L-threonine  (cytosol)
   Genes: 1169376.3.39.peg

11. Threonine aldolase (THRAi)
   L-threonine => Acetaldehyde + Glycine  (cytosol)
   Genes: 1169376.3.973.peg

12. glycine-cleavage complex (GCCa), EC 1.4.4.2
   Glycine + H+ + Lipoylprotein => S-Aminomethyldihydrolipoylprotein + CO2  (cytosol)
   Genes: WIC_RS08860 or WP_001536894.1

13. glycine cleavage complex (GCCb), EC 2.1.2.10
   S-Aminomethyldihydrolipoylprotein + 5,6,7,8-Tetrahydrofolate => Dihydrolipolprotein + 5,10-Methylenetetrahydrofolate + Ammonium  (cytosol)
   Genes: (WIC_RS08850 and WIC_RS08855) or (WP_001625651.1 or WIC_RS10915)

14. glycine-cleavage complex (GCCc), EC 1.8.1.4
   Dihydrolipolprotein + NAD+ => H+ + Lipoylprotein + NADH  (cytosol)
   Genes: WIC_RS23930 or (WIC_RS08860 and WIC_RS08855) or (unknown gene and WIC_RS08855 and unknown gene)

15. Glycine Hydroxymethyltransferase, Reversible (GHMT2r), EC 2.1.2.1
   L-serine + 5,6,7,8-Tetrahydrofolate <=> Glycine + H2O + 5,10-Methylenetetrahydrofolate  (cytosol)
   Genes: 1169376.3.2990.peg

16. glycine C-acetyltransferase (GLYAT), EC 2.3.1.29
   Acetyl-CoA + Glycine <=> L-2-amino-3-oxobutanoic acid + CoA  (cytosol)
   Genes: 1169376.3.3495_5.peg or 1169376.3.4173_4.peg

17. L-threonine dehydrogenase (THRD), EC 1.1.1.103
   NAD+ + L-threonine => L-2-amino-3-oxobutanoic acid + H+ + NADH  (cytosol)
   Genes: 1169376.3.4172.peg

18. L-Threonine Deaminase (THRD_L), EC 4.3.1.19
   L-threonine => 2-Oxobutanoate + Ammonium  (cytosol)
   Genes: 1169376.3.3630_2.peg or 1169376.3.4339_3.peg

19. O-carbamoyl-L-serine ammonia-lyase (decarboxylating; pyruvate-forming) (OCSERAL)
   H2O + H+ + O-Carbamoyl-L-serine <=> CO2 + 2 Ammonium + Pyruvate  (cytosol)
   Genes: WP_000626404.1

20. 3-Phospho-D-glycerateNAD+ 2-oxidoreductase (PGCDr), EC 1.1.1.95
   3-Phospho-D-glycerate + NAD+ <=> 3-phosphonatooxypyruvate(3-) + H+ + NADH  (cytosol)
   Genes: 1169376.3.2020.peg

21. Phosphoserine Transaminase (PSERT), EC 2.6.1.52
   3-phosphonatooxypyruvate(3-) + L-glutamate => 2-Oxoglutarate + O-Phospho-L-serine  (cytosol)
   Genes: 1169376.3.1013_2.peg

22. Phosphoserine Phosphatase (L-Serine) (PSP_L), EC 3.1.3.3
   H2O + O-Phospho-L-serine => phosphate + L-serine  (cytosol)
   Genes: 1169376.3.3000_6.peg or 1169376.3.5055_4.peg

23. d_Serine deaminase (SERD_D), EC 4.3.1.18
   D-serine => Ammonium + Pyruvate  (cytosol)
   Genes: WIC_RS11565 or WP_001625590.1